One subsystem of 2702.177 (emmamglass/bacterialvaginosis_interactions), a genome-scale metabolic model of Gardnerella vaginalis: 14 reactions and 9 genes.
The model file names no subsystems; reactions are grouped by the subsystem or pathway that their identifiers have in BiGG, VMH, KEGG or MetaCyc, so a group may be only a fragment of its pathway.
Gene identifiers with a prefix, such as lpil:LIP_0154, appear to be sequence matches in KEGG and can belong to other species.

1. 5-Formyltetrahydrofolate Cyclo-Ligase, EC 6.3.3.2
   5-Formyltetrahydrofolate + ATP → 5-10-Methenyltetrahydrofolate + ADP + Phosphate  (cytosol)
   Genes: lpil:LIP_0154

2. Methenyltetrahydrofolate Cyclohydrolase, EC 3.5.4.9
   H+ + 10-Formyltetrahydrofolate ⇌ H2O + 5-10-Methenyltetrahydrofolate  (cytosol)
   Genes: gva:HMPREF0424_0600

3. Methylenetetrahydrofolate Dehydrogenase (Nadp+), EC 1.5.1.5
   NADPH + 5-10-Methenyltetrahydrofolate ⇌ NADP + 5-10-Methylenetetrahydrofolate  (cytosol)
   Genes: gva:HMPREF0424_0600

4. 5-Methyltetrahydrofolate:Nad+ Oxidoreductase, EC 1.5.1.20
   NADH + H+ + 5-10-Methylenetetrahydrofolate ⇌ 5-Methyltetrahydrofolate + NAD  (cytosol)
   Genes: gva:HMPREF0424_0933

5. 5,10-methylenetetrahydrofolate reductase (FADH)-(NADP), EC 1.5.1.20
   NADPH + H+ + 5-10-Methylenetetrahydrofolate ⇌ NADP + 5-Methyltetrahydrofolate  (cytosol)
   Genes: gva:HMPREF0424_0933

6. N2-Formyl-N1-(5-phospho-D-ribosyl)glycinamide formyltransferase, EC 2.1.2.2
   N-Formyl-GAR + 2 H+ + Tetrahydrofolate ⇌ GAR + H2O + 5-10-Methenyltetrahydrofolate  (cytosol)
   Genes: gva:HMPREF0424_1029

7. Formate--Tetrahydrofolate Ligase, EC 6.3.4.3
   Formate + Tetrahydrofolate + ATP ⇌ 10-Formyltetrahydrofolate + ADP + Phosphate  (cytosol)
   Genes: gva:HMPREF0424_1261

8. 10-Formyltetrahydrofolate:L-methionyl-tRNA N-formyltransferase, EC 2.1.2.9
   L-Methionyl-tRNA + 10-Formyltetrahydrofolate ⇌ N-Formylmethionyl-tRNA + H+ + Tetrahydrofolate  (cytosol)
   Genes: exm:U719_10860 or tmr:Tmar_0918 or gva:HMPREF0424_0899

9. 5,6,7,8-Tetrahydrofolate:Nadp+ Oxidoreductase, EC 1.5.1.3
   Folate + 2 NADPH + 2 H+ ⇌ 2 NADP + Tetrahydrofolate  (cytosol)
   Genes: gva:HMPREF0424_0405

10. 5,6,7,8-tetrahydrofolate:NADP+ oxidoreductase, EC 1.5.1.3
   NADP + Tetrahydrofolate ⇌ NADPH + H+ + Dihydrofolate  (cytosol)
   Genes: gva:HMPREF0424_0405

11. Dihydrofolate:NAD+ oxidoreductase, EC 1.5.1.3
   NAD + Dihydrofolate ⇌ NADH + H+ + Folate  (cytosol)
   Genes: gva:HMPREF0424_0405

12. 5,6,7,8-Tetrahydrofolate:NAD+ oxidoreductase, EC 1.5.1.3
   2 NAD + Tetrahydrofolate ⇌ 2 NADH + 2 H+ + Folate  (cytosol)
   Genes: gva:HMPREF0424_0405

13. Dihydrofolate:NADP+ oxidoreductase, EC 1.5.1.3
   NADP + Dihydrofolate ⇌ NADPH + H+ + Folate  (cytosol)
   Genes: gva:HMPREF0424_0405

14. 5,6,7,8-Tetrahydrofolate:NAD+ oxidoreductase, EC 1.5.1.3
   NADH + H+ + Dihydrofolate ⇌ NAD + Tetrahydrofolate  (cytosol)
   Genes: gva:HMPREF0424_0405

Genes: gva:HMPREF0424_1261, lpil:LIP_0154, exm:U719_10860, tmr:Tmar_0918, gva:HMPREF0424_0899, gva:HMPREF0424_0405, gva:HMPREF0424_0600, gva:HMPREF0424_1029, gva:HMPREF0424_0933

Subsystem: One carbon pool by folate